# Protein export - Secondary endosymbiont of Heteropsylla cubana
KEGG pathway sehc03060
Organism: Secondary endosymbiont of Heteropsylla cubana (Prokaryotes > Bacteria > Enterobacteria > unclassified aphid symbionts)
The steps and any description are KEGG's general ones. This genome's genes are matched to them by orthology.
Class: Genetic Information Processing > Folding, sorting and degradation

The protein export is the active transport of proteins from the cytoplasm to the exterior of the cell, or to the periplasmic compartment in Gram-negative bacteria. The sec dependent pathway is the general protein export system that transports newly synthesized proteins into or across the cell membrane. The translocation channel is formed from a conserved trimeric membrane protein complex, called the Sec61/SecY complex. The twin-arginine translocation (Tat) pathway is another protein transport system that transports folded proteins in bacteria, archaea, and chloroplasts. Many Tat systems comprise three functionally different membrane proteins, TatA, TatB, and TatC, but TatA and TatE seem to have overlapping functions, with TatA having by far the more important role.

Genes:
  A35E_00283: protein translocase subunit secY/sec61 alpha [K03076]
  A35E_00328: preprotein translocase, SecE subunit [K03073]
  A35E_00591: protein translocase, SecG subunit [K03075]
  A35E_00520: preprotein translocase, YajC subunit [K03210]
  A35E_00311: membrane protein insertase, YidC/Oxa1 family, N-terminal domain protein [K03217]
  A35E_00387: preprotein translocase, SecA subunit [K03070; EC 7.4.2.8]
  A35E_00083: protein-export chaperone SecB [K03071]
  A35E_00238: signal recognition particle subunit FFH/SRP54 (srp54) [K03106; EC 3.6.5.4]
  A35E_00064: Bacterial signal recognition particle RNA [K01983]
  A35E_00065: signal recognition particle-docking protein FtsY [K03110]
  A35E_00149: signal peptidase I [K03100; EC 3.4.21.89]
  A35E_00480: lipoprotein signal peptidase [K03101; EC 3.4.23.36]
